One subsystem of Path2Models BMID000000142425, a genome-scale metabolic model of Calothrix sp. PCC 6303: 14 reactions and 6 genes.
The model assigns no subsystems; reactions are grouped by the KEGG pathway of their KEGG reaction, so a group may be only a fragment of its pathway. Arrows are two-way because the pipeline did not curate directions.

1. 4-Hydroxyphenylpyruvate:oxygen oxidoreductase (hydroxylating,decarboxylating), EC 1.13.11.27
   CO(2) + homogentisate <-> 3-(4-hydroxyphenyl)pyruvate + dioxygen  (intracellular)
   Genes: Cal6303_0145
   KEGG R02521

2. L-tyrosine:2-oxoglutarate aminotransferase, EC 2.6.1.1, 2.6.1.5, 2.6.1.57, 2.6.1.9
   2-oxoglutarate + L-tyrosine zwitterion <-> 3-(4-hydroxyphenyl)pyruvate + L-glutamate  (intracellular)
   Genes: Cal6303_0072 or Cal6303_5220
   KEGG R00734

3. L-Tyrosine:oxygen oxidoreductase (deaminating), EC 1.4.3.2
   H(+) + H2O + dioxygen + L-tyrosine zwitterion <-> H(+) + NH4(+) + 3-(4-hydroxyphenyl)pyruvate + hydrogen peroxide  (intracellular)
   Genes: Cal6303_0072 or Cal6303_5220
   KEGG R00729

4. L-tyrosine:pyruvate aminotransferase, EC 2.6.1.58
   pyruvate + L-tyrosine zwitterion <-> 3-(4-hydroxyphenyl)pyruvate + L-alanine zwitterion  (intracellular)
   Genes: Cal6303_0072 or Cal6303_5220
   KEGG R09254

5. L-Normetanephrine:oxygen oxidoreductase (deaminating) (copper-containing), EC 1.4.3.4
   H2O + dioxygen + L-Normetanephrine <-> NH4(+) + 3-methoxy-4-hydroxyphenylglycolaldehyde + hydrogen peroxide  (intracellular)
   Genes: Cal6303_1233
   KEGG R04893

6. L-Metanephrine:oxygen oxidoreductase (deaminating) (flavin-containing), EC 1.4.3.4
   H(+) + H2O + dioxygen + Metanephrine <-> H(+) + 3-methoxy-4-hydroxyphenylglycolaldehyde + hydrogen peroxide + methylammonium  (intracellular)
   Genes: Cal6303_1233
   KEGG R04894

7. 4-[(1R)-1-Hydroxy-2-(methylamino)ethyl]-1,2-benzenediol:oxygen oxidoreductase(deaminating)(flavin-containing), EC 1.4.3.4
   H2O + R-adrenaline + dioxygen <-> 3,4-dihydroxymandelaldehyde + hydrogen peroxide + methylammonium  (intracellular)
   Genes: Cal6303_1233
   KEGG R02919

8. 4-[(1R)-2-Amino-1-hydroxyethyl]-1,2-benzenediol:oxygen oxidoreductase(deaminating)(flavin-containing), EC 1.4.3.4
   H(+) + H2O + dioxygen + noradrenaline <-> H(+) + NH4(+) + 3,4-dihydroxymandelaldehyde + hydrogen peroxide  (intracellular)
   Genes: Cal6303_1233
   KEGG R02532

9. 3,4-dihydroxyphenylethyleneglycol:NAD+ oxidoreductase, EC 1.1.1.1
   3,4-dihydroxyphenylethyleneglycol + NAD(+) <-> H(+) + NADH(2-) + 3,4-dihydroxymandelaldehyde  (intracellular)
   Genes: Cal6303_5270
   KEGG R04880

10. Succinate-semialdehyde:NAD+ oxidoreductase, EC 1.2.1.16, 1.2.1.24
   2 H(+) + NADH(2-) + succinate(2-) <-> 4-oxobutanoate + H2O + NAD(+)  (intracellular)
   Genes: Cal6303_3808
   KEGG R00713

11. Succinate-semialdehyde:NADP+ oxidoreductase, EC 1.2.1.16, 1.2.1.79
   2 H(+) + succinate(2-) + NADPH <-> 4-oxobutanoate + H2O + NADP(+)  (intracellular)
   Genes: Cal6303_3808
   KEGG R00714

12. 4-(2-Aminoethyl)-1,2-benzenediol:oxygen oxidoreductase(deaminating)(flavin-containing), EC 1.4.3.21, 1.4.3.4, 1.4.3.6, 1.4.9.2
   H2O + dopamine + dioxygen <-> 3,4-dihydroxyphenylacetaldehyde + NH4(+) + hydrogen peroxide  (intracellular)
   Genes: Cal6303_1233
   KEGG R04300

13. 3-Methoxytyramine:oxygen oxidoreductase (deaminating) (copper-containing), EC 1.4.3.4
   H2O + 3-methoxytyramine + dioxygen <-> NH4(+) + hydrogen peroxide + (4-hydroxy-3-methoxyphenyl)acetaldehyde  (intracellular)
   Genes: Cal6303_1233
   KEGG R04890

14. Tyramine:oxygen oxidoreductase(deaminating)(flavin-containing), EC 1.4.3.21, 1.4.3.22, 1.4.3.4, 1.4.3.6, 1.4.9.2
   H2O + dioxygen + tyramine <-> NH4(+) + hydrogen peroxide + (4-hydroxyphenyl)acetaldehyde  (intracellular)
   Genes: Cal6303_1233
   KEGG R02382

Genes: Cal6303_0145, Cal6303_3808, Cal6303_1233, Cal6303_5270, Cal6303_0072, Cal6303_5220

Subsystem: Tyrosine metabolism